One subsystem of AGORA2 Streptococcus agalactiae GB00651, a genome-scale metabolic model of Streptococcus agalactiae GB00651, version 2.01: 9 reactions and 7 genes.

reaction | equation | compartment | EC | gene rule | PMID
geranylgeranyltranstransferase | 2-trans,6-trans,10-trans-geranylgeranyl diphosphate(3-) + Isopentenyl diphosphate => all-trans-Pentaprenyl diphosphate + Diphosphate | cytosol | 2.5.1.81 | SAG0335_RS116685 | -
trans-pentaprenyltranstransferase | Isopentenyl diphosphate + all-trans-Pentaprenyl diphosphate => all-trans-Hexaprenyl diphosphate + Diphosphate | cytosol | 2.5.1.90 | SAG0335_RS116685 | -
trans-hexaprenyltranstransferase | all-trans-Hexaprenyl diphosphate + Isopentenyl diphosphate => all-trans-Heptaprenyl diphosphate + Diphosphate | cytosol | 2.5.1.30 | unknown gene and SAG0335_RS116685 | -
all-trans-Heptaprenyltransferase | all-trans-Heptaprenyl diphosphate + Isopentenyl diphosphate => all-trans-Octaprenyl diphosphate + Diphosphate | cytosol | 2.5.1.90 | - | -
dimethylallyl-diphosphate:leachianone-G 2-dimethylallyltransferase | Dimethylallyl diphosphate + Leachianone G <=> Diphosphate + Sophoraflavanone G | cytosol | - | SAG0335_RS118840 | -
2-C-methyl-D-erythritol 4-phosphate cytidylyltransferase | 2-C-methyl-D-erythritol 4-phosphate + CTP + H+ => 4-(cytidine 5-diphospho)-2-C-methyl-D-erythritol + Diphosphate | cytosol | 2.7.7.60 | WP_001865311.1 or SAG0335_RS111540 | -
4-(cytidine 5-diphospho)-2-C-methyl-D-erythritol kinase | 4-(cytidine 5-diphospho)-2-C-methyl-D-erythritol + ATP => 2-phospho-4-(cytidine 5-diphospho)-2-C-methyl-D-erythritol + ADP + H+ | cytosol | 2.7.1.148 | SAG0335_RS116635 | -
dimethylallyl-diphosphate:naringenin 8-dimethylallyltransferase | Dimethylallyl diphosphate + Naringenin <=> Flavaprenin + Diphosphate | cytosol | - | WP_000174553.1 | -
S-prenyl-L-cysteine:oxygen oxidoreductase | H2O + O2 + Prenyl-L-cysteine => L-cysteine + Hydrogen peroxide + Prenal | cytosol | - | WP_000438899.1 | -

Subsystem: Terpenoid backbone biosynthesis